EMBL GEMs Anaerococcus obesiensis ph10: Folate Metabolism
Organism: Anaerococcus obesiensis ph10
5 reactions and 4 genes.
The model file names no subsystems; reactions are grouped by the subsystem or pathway that their identifiers have in BiGG, VMH, KEGG or MetaCyc, so a group may be only a fragment of its pathway.

1. Folate reductase, EC 1.5.1.3
   NADPH + Folate => 7,8-Dihydrofolate + NADP+  (cytosol)
   Genes: WP_019118169.1

2. Formate-tetrahydrofolate ligase, EC 6.3.4.3
   ATP + Formate + 5,6,7,8-Tetrahydrofolate => 10-Formyltetrahydrofolate + ADP + Phosphate  (cytosol)
   Genes: WP_019117556.1 or WP_019117638.1

3. Methenyltetrahydrofolate cyclohydrolase, EC 3.5.4.9
   H2O + 5,10-Methenyltetrahydrofolate <=> 10-Formyltetrahydrofolate + H+  (cytosol)
   Genes: WP_019117556.1 or WP_019117638.1

4. Glycolaldehyde dehydrogenase, EC 1.2.1.21
   Glycolaldehyde + H2O + NAD+ => Glycolate + 2 H+ + NADH  (cytosol)
   Genes: WP_019117551.1

5. Methylenetetrahydrofolate dehydrogenase (NADP), EC 1.5.1.5
   5,10-Methylenetetrahydrofolate + NADP+ <=> 5,10-Methenyltetrahydrofolate + NADPH  (cytosol)
   Genes: WP_019117556.1

Genes: WP_019118169.1, WP_019117556.1, WP_019117638.1, WP_019117551.1